A KEGG organism pathway
Organism: Pseudomonas cavernae (Prokaryotes > Bacteria > other Gammaproteobacteria > Pseudomonas)
Derived from the reference map by orthology, which does not show that the pathway is active here.
Only part of this genome's gene assignments is listed here. (part 5 of 9)

Reaction sequence 72 (genes listed for only part of it)
7) 2,3,2'3'-Tetrakis(3-hydroxytetradecanoyl)-D-glucosaminyl-1,6-beta-D-glucosamine 1,4'-bisphosphate <=> 3-Deoxy-D-manno-octulosonyl-lipid IV(A). 2,3,2'3'-Tetrakis(3-hydroxytetradecanoyl)-D-glucosaminyl-1,6-beta-D-glucosamine 1,4'-bisphosphate + CMP-3-deoxy-D-manno-octulosonate <=> 3-Deoxy-D-manno-octulosonyl-lipid IV(A) + CMP (R04658, EC 2.4.99.12). Catalysed by 3-deoxy-D-manno-octulosonic-acid transferase: D3880_20140.
8) 3-Deoxy-D-manno-octulosonyl-lipid IV(A) <=> KDO2-lipid IVA. 3-Deoxy-D-manno-octulosonyl-lipid IV(A) + CMP-3-deoxy-D-manno-octulosonate <=> KDO2-lipid IVA + CMP (R05074, EC 2.4.99.13). Catalysed by 3-deoxy-D-manno-octulosonic-acid transferase: D3880_20140.
9) KDO2-lipid IVA <=> Lauroyl-KDO2-lipid IV(A). Dodecanoyl-[acyl-carrier protein] + KDO2-lipid IVA <=> Lauroyl-KDO2-lipid IV(A) + Acyl-carrier protein (R05146, EC 2.3.1.241). Catalysed by Kdo2-lipid IVA lauroyltransferase/acyltransferase: D3880_00050, D3880_07485.
10) Lauroyl-KDO2-lipid IV(A) <=> KDO2-lipid A. Reaction R05075.

Reaction sequence 73 (genes listed for only part of it)
1) L-Aspartate <=> 4-Phospho-L-aspartate. Reaction R00480 (D3880_07880), as in step 1 of reaction sequence 8.
2) 4-Phospho-L-aspartate <=> L-Aspartate 4-semialdehyde. Reaction R02291 (asd), as in step 2 of reaction sequence 8.
3) L-Aspartate 4-semialdehyde <=> L-Homoserine. Reaction R01773 (D3880_06190), as in step 3 of reaction sequence 26. Alternatively: Reaction R01775 (D3880_06190), as in step 3 of reaction sequence 26.
4) L-Homoserine <=> O-Succinyl-L-homoserine. Succinyl-CoA + L-Homoserine <=> CoA + O-Succinyl-L-homoserine (R01777, EC 2.3.1.46). Catalysed by homoserine O-acetyltransferase/O-succinyltransferase: D3880_01430.
5) O-Succinyl-L-homoserine <=> L-Cystathionine. Reaction R03260.
6) From the product of step 3: L-Homoserine <=> O-Phospho-L-homoserine. Reaction R01771 (thrH, D3880_00385), as in step 4 of reaction sequence 26.
7) O-Phospho-L-homoserine <=> L-Cystathionine. Reaction R13363.
8) L-Cystathionine <=> L-Homocysteine. Reaction R01286.
9) L-Homocysteine <=> L-Methionine. 5-Methyltetrahydrofolate + L-Homocysteine <=> Tetrahydrofolate + L-Methionine (R00946, EC 2.1.1.13). Catalysed by 5-methyltetrahydrofolate--homocysteine methyltransferase: D3880_11090. Alternatively: 5-Methyltetrahydropteroyltri-L-glutamate + L-Homocysteine <=> Tetrahydropteroyltri-L-glutamate + L-Methionine (R04405, EC 2.1.1.14). Catalysed by 5-methyltetrahydropteroyltriglutamate--homocysteine methyltransferase: D3880_16610.

Reaction sequence 74 (genes listed for only part of it)
1) D-Glyceraldehyde 3-phosphate + Pyruvate <=> 1-Deoxy-D-xylulose 5-phosphate. Pyruvate + D-Glyceraldehyde 3-phosphate <=> 1-Deoxy-D-xylulose 5-phosphate + CO2 (R05636, EC 2.2.1.7). Catalysed by 1-deoxy-D-xylulose-5-phosphate synthase: D3880_03115.
2) 1-Deoxy-D-xylulose 5-phosphate <=> 2-C-Methyl-D-erythritol 4-phosphate. 2-C-Methyl-D-erythritol 4-phosphate + NADP+ <=> 1-Deoxy-D-xylulose 5-phosphate + NADPH + H+ (R05688, EC 1.1.1.267). Catalysed by 1-deoxy-D-xylulose-5-phosphate reductoisomerase: D3880_06665.
3) 2-C-Methyl-D-erythritol 4-phosphate <=> 4-(Cytidine 5'-diphospho)-2-C-methyl-D-erythritol. 2-C-Methyl-D-erythritol 4-phosphate + CTP <=> 4-(Cytidine 5'-diphospho)-2-C-methyl-D-erythritol + Diphosphate (R05633, EC 2.7.7.60). Catalysed by 2-C-methyl-D-erythritol 4-phosphate cytidylyltransferase: D3880_06745.
4) 4-(Cytidine 5'-diphospho)-2-C-methyl-D-erythritol <=> 2-Phospho-4-(cytidine 5'-diphospho)-2-C-methyl-D-erythritol. 4-(Cytidine 5'-diphospho)-2-C-methyl-D-erythritol + ATP <=> 2-Phospho-4-(cytidine 5'-diphospho)-2-C-methyl-D-erythritol + ADP (R05634, EC 2.7.1.148). Catalysed by 4-diphosphocytidyl-2-C-methyl-D-erythritol kinase: D3880_04670.
5) 2-Phospho-4-(cytidine 5'-diphospho)-2-C-methyl-D-erythritol <=> 2-C-Methyl-D-erythritol 2,4-cyclodiphosphate. 2-Phospho-4-(cytidine 5'-diphospho)-2-C-methyl-D-erythritol <=> 2-C-Methyl-D-erythritol 2,4-cyclodiphosphate + CMP (R05637, EC 4.6.1.12). Catalysed by 2-C-methyl-D-erythritol 2,4-cyclodiphosphate synthase: D3880_06765.
6) 2-C-Methyl-D-erythritol 2,4-cyclodiphosphate <=> 1-Hydroxy-2-methyl-2-butenyl 4-diphosphate. 2-C-Methyl-D-erythritol 2,4-cyclodiphosphate + 2 Reduced ferredoxin <=> 1-Hydroxy-2-methyl-2-butenyl 4-diphosphate + H2O + 2 Oxidized ferredoxin (R08689, EC 1.17.7.1). Catalysed by (E)-4-hydroxy-3-methylbut-2-enyl-diphosphate synthase: D3880_06000. Alternatively: 1-Hydroxy-2-methyl-2-butenyl 4-diphosphate + H2O + Oxidized flavodoxin <=> 2-C-Methyl-D-erythritol 2,4-cyclodiphosphate + Reduced flavodoxin (R10859, EC 1.17.7.3). Catalysed by (E)-4-hydroxy-3-methylbut-2-enyl-diphosphate synthase: D3880_06000.
7) 1-Hydroxy-2-methyl-2-butenyl 4-diphosphate <=> Isopentenyl diphosphate. 1-Hydroxy-2-methyl-2-butenyl 4-diphosphate + 2 Reduced ferredoxin + 2 H+ <=> Isopentenyl diphosphate + 2 Oxidized ferredoxin + H2O (R05884, EC 1.17.7.4). Catalysed by 4-hydroxy-3-methylbut-2-en-1-yl diphosphate reductase: D3880_19055.
8) Isopentenyl diphosphate <=> Dimethylallyl diphosphate. Reaction R01123.

Reaction sequence 75 (genes listed for only part of it)
1) Malonyl-[acyl-carrier protein] <=> Malonyl-[acp] methyl ester. S-Adenosyl-L-methionine + Malonyl-[acyl-carrier protein] <=> S-Adenosyl-L-homocysteine + Malonyl-[acp] methyl ester (R09543, EC 2.1.1.197). Catalysed by malonyl-CoA O-methyltransferase: bioC (D3880_02165).
2) Malonyl-[acp] methyl ester <=> 3-Ketoglutaryl-[acp] methyl ester. Malonyl-[acp] methyl ester + Malonyl-[acyl-carrier protein] <=> 3-Ketoglutaryl-[acp] methyl ester + CO2 + Acyl-carrier protein (R10115, EC 2.3.1.179, 2.3.1.41). Catalysed by 3-oxoacyl-[acyl-carrier-protein] synthase I: D3880_13905, D3880_20425; 3-oxoacyl-[acyl-carrier-protein] synthase II: fabF, D3880_20440.
3) 3-Ketoglutaryl-[acp] methyl ester <=> 3-Hydroxyglutaryl-[acp] methyl ester. 3-Ketoglutaryl-[acp] methyl ester + NADPH + H+ <=> 3-Hydroxyglutaryl-[acp] methyl ester + NADP+ (R10116, EC 1.1.1.100). Catalysed by 3-oxoacyl-[acyl-carrier protein] reductase: D3880_03895, D3880_06455, D3880_08355, D3880_08430, D3880_10260, D3880_11875, fabG, D3880_16190, D3880_17125, D3880_17680, D3880_18195, D3880_19695, D3880_22335.
4) 3-Hydroxyglutaryl-[acp] methyl ester <=> Enoylglutaryl-[acp] methyl ester. 3-Hydroxyglutaryl-[acp] methyl ester <=> Enoylglutaryl-[acp] methyl ester + H2O (R10117, EC 4.2.1.59). Catalysed by 3-hydroxyacyl-[acyl-carrier-protein] dehydratase: fabZ.
5) Enoylglutaryl-[acp] methyl ester <=> Glutaryl-[acp] methyl ester. Reaction R10118.
6) Glutaryl-[acp] methyl ester <=> 3-Ketopimeloyl-[acp] methyl ester. Glutaryl-[acp] methyl ester + Malonyl-[acyl-carrier protein] <=> 3-Ketopimeloyl-[acp] methyl ester + CO2 + Acyl-carrier protein (R10119, EC 2.3.1.179, 2.3.1.41). Catalysed by 3-oxoacyl-[acyl-carrier-protein] synthase I: D3880_13905, D3880_20425; 3-oxoacyl-[acyl-carrier-protein] synthase II: fabF, D3880_20440.
7) 3-Ketopimeloyl-[acp] methyl ester <=> 3-Hydroxypimeloyl-[acp] methyl ester. 3-Ketopimeloyl-[acp] methyl ester + NADPH + H+ <=> 3-Hydroxypimeloyl-[acp] methyl ester + NADP+ (R10120, EC 1.1.1.100). Catalysed by 3-oxoacyl-[acyl-carrier protein] reductase: D3880_03895, D3880_06455, D3880_08355, D3880_08430, D3880_10260, D3880_11875, fabG, D3880_16190, D3880_17125, D3880_17680, D3880_18195, D3880_19695, D3880_22335.
8) 3-Hydroxypimeloyl-[acp] methyl ester <=> Enoylpimeloyl-[acp] methyl ester. 3-Hydroxypimeloyl-[acp] methyl ester <=> Enoylpimeloyl-[acp] methyl ester + H2O (R10121, EC 4.2.1.59). Catalysed by 3-hydroxyacyl-[acyl-carrier-protein] dehydratase: fabZ.
9) Enoylpimeloyl-[acp] methyl ester <=> Pimeloyl-[acyl-carrier protein] methyl ester. Reaction R10122.
10) Pimeloyl-[acyl-carrier protein] methyl ester <=> Pimeloyl-[acyl-carrier protein]. Pimeloyl-[acyl-carrier protein] methyl ester + H2O <=> Pimeloyl-[acyl-carrier protein] + Methanol (R09725, EC 3.1.1.85). Catalysed by pimeloyl-[acyl-carrier protein] methyl ester esterase: D3880_02160.

Reaction sequence 76 (genes listed for only part of it)
1) Catechol <=> 2-Hydroxymuconate semialdehyde. Reaction R00816.
2) 2-Hydroxymuconate semialdehyde <=> 2-Hydroxymuconate. Reaction R02762.
3) 2-Hydroxymuconate <=> gamma-Oxalocrotonate. Reaction R03966.
4) gamma-Oxalocrotonate <=> 2-Hydroxy-2,4-pentadienoate. Reaction R02602.
- Alternative to steps 2-4: 2-Hydroxymuconate semialdehyde <=> 2-Hydroxy-2,4-pentadienoate. 2-Hydroxy-2,4-pentadienoate + Formate <=> 2-Hydroxymuconate semialdehyde + H2O (R02604, EC 3.7.1.9). Catalysed by 2-hydroxymuconate-semialdehyde hydrolase: D3880_02335.
5) 2-Hydroxy-2,4-pentadienoate <=> 4-Hydroxy-2-oxopentanoate. 2-Hydroxy-2,4-pentadienoate + H2O <=> 4-Hydroxy-2-oxopentanoate (R02601, EC 4.2.1.80). Catalysed by 2-keto-4-pentenoate hydratase: D3880_08155; 2-oxopent-4-enoate/cis-2-oxohex-4-enoate hydratase: dmpE (D3880_02345), dmpE (D3880_11810), D3880_17505.
6) 4-Hydroxy-2-oxopentanoate <=> Pyruvate + Acetaldehyde. Acetaldehyde + Pyruvate <=> 4-Hydroxy-2-oxopentanoate (R00750, EC 4.1.3.39). Catalysed by 4-hydroxy 2-oxovalerate aldolase: dmpG (D3880_02365), dmpG (D3880_08165), dmpG (D3880_11800); 4-hydroxy-2-oxovalerate/4-hydroxy-2-oxohexanoate aldolase: dmpG (D3880_17515).
7) Acetaldehyde <=> Acetyl-CoA. Acetaldehyde + CoA + NAD+ <=> Acetyl-CoA + NADH + H+ (R00228, EC 1.2.1.10). Catalysed by acetaldehyde dehydrogenase: D3880_02360, D3880_08160, D3880_11805; acetaldehyde/propanal dehydrogenase: D3880_17510.
8) New starting compound: 4-Methylcatechol <=> 2-Hydroxy-5-methyl-cis,cis-muconic semialdehyde. Reaction R05295.
9) 2-Hydroxy-5-methyl-cis,cis-muconic semialdehyde <=> 2-Hydroxy-5-methyl-cis,cis-muconate. Reaction R05353.
10) 2-Hydroxy-5-methyl-cis,cis-muconate <=> 2-Oxo-5-methyl-cis-muconate. Reaction R05389.
11) 2-Oxo-5-methyl-cis-muconate <=> 2-Hydroxy-cis-hex-2,4-dienoate. Reaction R05374.
- Alternative to steps 9-11: 2-Hydroxy-5-methyl-cis,cis-muconic semialdehyde <=> 2-Hydroxy-cis-hex-2,4-dienoate. 2-Hydroxy-5-methyl-cis,cis-muconic semialdehyde + H2O <=> Formate + 2-Hydroxy-cis-hex-2,4-dienoate (R05865, EC 3.7.1.9). Catalysed by 2-hydroxymuconate-semialdehyde hydrolase: D3880_02335.
12) 2-Hydroxy-cis-hex-2,4-dienoate <=> 4-Hydroxy-2-oxohexanoic acid. 2-Hydroxy-cis-hex-2,4-dienoate + H2O <=> 4-Hydroxy-2-oxohexanoic acid (R05864, EC 4.2.1.132). Catalysed by 2-oxopent-4-enoate/cis-2-oxohex-4-enoate hydratase: dmpE, D3880_17505.
13) 4-Hydroxy-2-oxohexanoic acid <=> Pyruvate + Propanal. Propanal + Pyruvate <=> 4-Hydroxy-2-oxohexanoic acid (R05298, EC 4.1.3.43). Catalysed by 4-hydroxy-2-oxovalerate/4-hydroxy-2-oxohexanoate aldolase: dmpG.
14) Propanal <=> Propanoyl-CoA. Propanal + NAD+ + CoA <=> Propanoyl-CoA + NADH + H+ (R09097, EC 1.2.1.87). Catalysed by acetaldehyde/propanal dehydrogenase: D3880_17510.

Reaction sequence 77 (genes listed for only part of it)
1) L-Lysine <=> 5-Aminopentanamide. Reaction R00449.
2) 5-Aminopentanamide <=> 5-Aminopentanoate. Reaction R02273.
3) 5-Aminopentanoate <=> 5-Oxopentanoate. 5-Aminopentanoate + 2-Oxoglutarate <=> 5-Oxopentanoate + L-Glutamate (R02274, EC 2.6.1.48). Catalysed by 5-aminovalerate/4-aminobutyrate aminotransferase: D3880_00560.
4) 5-Oxopentanoate <=> Glutarate. 5-Oxopentanoate + NAD+ + H2O <=> Glutarate + NADH + H+ (R02401, EC 1.2.1.20). Catalysed by succinate-semialdehyde dehydrogenase / glutarate-semialdehyde dehydrogenase: D3880_00565, D3880_02265, D3880_16580.
5) Glutarate + 2-Oxoglutarate <=> (S)-2-Hydroxyglutarate + Succinate. Glutarate + 2-Oxoglutarate + Oxygen <=> (S)-2-Hydroxyglutarate + Succinate + CO2 (R12216, EC 1.14.11.64). Catalysed by glutarate dioxygenase: csiD (D3880_00670).
6) (S)-2-Hydroxyglutarate <=> 2-Oxoglutarate. (S)-2-Hydroxyglutarate + Quinone <=> 2-Oxoglutarate + Hydroquinone (R12217, EC 1.1.5.13). Catalysed by (S)-2-hydroxyglutarate dehydrogenase: D3880_00675.
7) From the product of step 4: Glutarate <=> Glutaryl-CoA. Reaction R13035.
8) Glutaryl-CoA <=> Crotonoyl-CoA. Glutaryl-CoA + Electron-transferring flavoprotein <=> Crotonoyl-CoA + Reduced electron-transferring flavoprotein + CO2 (R02488, EC 1.3.8.6). Catalysed by glutaryl-CoA dehydrogenase: D3880_00705.
9) Crotonoyl-CoA <=> (S)-3-Hydroxybutanoyl-CoA. Reaction R03026 (D3880_03735, D3880_17440, D3880_13185, fadB), as in step 26 of reaction sequence 2.
10) (S)-3-Hydroxybutanoyl-CoA <=> Acetoacetyl-CoA. Reaction R01975 (D3880_13185, fadB, D3880_08470), as in step 27 of reaction sequence 2.
11) Acetoacetyl-CoA <=> Acetyl-CoA. Reaction R00238 (D3880_04335, D3880_04890, D3880_08465, D3880_11365, D3880_13190, D3880_17115, D3880_17185, D3880_19690, fadA, D3880_15060, D3880_17550), as in step 28 of reaction sequence 2.

Reaction sequence 78 (genes listed for only part of it)
1) Sulfur-carrier protein <=> Adenylyl-[sulfur-carrier protein]. Reaction R07459.
2) Adenylyl-[sulfur-carrier protein] <=> Thiocarboxy-[sulfur-carrier protein]. [Enzyme]-S-sulfanylcysteine + Adenylyl-[sulfur-carrier protein] + Reduced acceptor <=> AMP + Thiocarboxy-[sulfur-carrier protein] + [Enzyme]-cysteine + Acceptor (R07461, EC 2.8.1.4). Catalysed by tRNA uracil 4-sulfurtransferase: thiI (D3880_20740).
3) New starting compound: Glycine <=> Iminoglycine. Glycine + Oxygen <=> Iminoglycine + Hydrogen peroxide (R07463, EC 1.4.3.19). Catalysed by glycine oxidase: thiO (D3880_08135), thiO (D3880_18980).
4) 1-Deoxy-D-xylulose 5-phosphate + Iminoglycine + Thiocarboxy-[sulfur-carrier protein] <=> 2-[(2R,5Z)-2-Carboxy-4-methylthiazol-5(2H)-ylidene]ethyl phosphate. 1-Deoxy-D-xylulose 5-phosphate + Iminoglycine + Thiocarboxy-[sulfur-carrier protein] <=> 2-[(2R,5Z)-2-Carboxy-4-methylthiazol-5(2H)-ylidene]ethyl phosphate + Sulfur-carrier protein + 2 H2O (R10247, EC 2.8.1.10). Catalysed by thiazole synthase: D3880_01385.
5) 2-[(2R,5Z)-2-Carboxy-4-methylthiazol-5(2H)-ylidene]ethyl phosphate <=> 2-(2-Carboxy-4-methylthiazol-5-yl)ethyl phosphate. Reaction R09977.
6) New starting compound: Aminoimidazole ribotide <=> 4-Amino-2-methyl-5-(phosphooxymethyl)pyrimidine. Aminoimidazole ribotide + S-Adenosyl-L-methionine <=> 4-Amino-2-methyl-5-(phosphooxymethyl)pyrimidine + 5'-Deoxyadenosine + L-Methionine + Formate + CO (R03472, EC 4.1.99.17). Catalysed by phosphomethylpyrimidine synthase: thiC (D3880_20130).
7) 4-Amino-2-methyl-5-(phosphooxymethyl)pyrimidine <=> 4-Amino-5-hydroxymethyl-2-methylpyrimidine diphosphate. ATP + 4-Amino-2-methyl-5-(phosphooxymethyl)pyrimidine <=> ADP + 4-Amino-5-hydroxymethyl-2-methylpyrimidine diphosphate (R04509, EC 2.7.4.7). Catalysed by hydroxymethylpyrimidine/phosphomethylpyrimidine kinase: D3880_19415.
8) 4-Amino-5-hydroxymethyl-2-methylpyrimidine diphosphate + 2-(2-Carboxy-4-methylthiazol-5-yl)ethyl phosphate <=> Thiamin monophosphate. 4-Amino-5-hydroxymethyl-2-methylpyrimidine diphosphate + 2-(2-Carboxy-4-methylthiazol-5-yl)ethyl phosphate <=> Thiamin monophosphate + Diphosphate + CO2 (R10712, EC 2.5.1.3). Catalysed by thiamine-phosphate pyrophosphorylase: D3880_19420.
9) Thiamin monophosphate <=> Thiamin diphosphate. ATP + Thiamin monophosphate <=> ADP + Thiamin diphosphate (R00617, EC 2.7.4.16). Catalysed by thiamine-monophosphate kinase: thiL (D3880_03050).

Reaction sequence 79 (genes listed for only part of it)
1) Glycine <=> L-Serine. Reaction R00945 (D3880_13000, D3880_19175), as in step 4 of reaction sequence 22.
2) L-Serine <=> Hydroxypyruvate. Reaction R00588.
3) Hydroxypyruvate <=> D-Glycerate. D-Glycerate + NAD+ <=> Hydroxypyruvate + NADH + H+ (R01388, EC 1.1.1.29, 1.1.1.81). Catalysed by glycerate dehydrogenase: D3880_04855; glyoxylate/hydroxypyruvate/2-ketogluconate reductase: D3880_05425.
4) D-Glycerate <=> 2-Phospho-D-glycerate. D-Glycerate + ATP <=> 2-Phospho-D-glycerate + ADP (R08572, EC 2.7.1.165). Catalysed by glycerate 2-kinase: D3880_09335.
5) 2-Phospho-D-glycerate <=> Phosphoenolpyruvate. Reaction R00658 (D3880_06735), as in step 2 of reaction sequence 15.
6) Phosphoenolpyruvate <=> Oxaloacetate. Reaction R00345 (D3880_06340), as in step 3 of reaction sequence 71.
7) Oxaloacetate <=> (S)-Malate. Reaction R00342 (D3880_00865), as in step 10 of reaction sequence 3.
8) (S)-Malate <=> L-Malyl-CoA. Reaction R01256.
9) L-Malyl-CoA <=> Glyoxylate. Reaction R00473.
10) Glyoxylate <=> Glycine. Reaction R00588.

Reaction sequence 80
1) L-Glutamine <=> Carbamoyl phosphate. 2 ATP + L-Glutamine + HCO3- + H2O <=> 2 ADP + Orthophosphate + L-Glutamate + Carbamoyl phosphate (R00575, EC 6.3.5.5). Catalysed by carbamoyl-phosphate synthase large subunit: D3880_04205; carbamoyl-phosphate synthase small subunit: D3880_04200.
2) Carbamoyl phosphate <=> N-Carbamoyl-L-aspartate. Carbamoyl phosphate + L-Aspartate <=> Orthophosphate + N-Carbamoyl-L-aspartate (R01397, EC 2.1.3.2). Catalysed by aspartate carbamoyltransferase catalytic subunit: D3880_01495.
3) N-Carbamoyl-L-aspartate <=> (S)-Dihydroorotate. (S)-Dihydroorotate + H2O <=> N-Carbamoyl-L-aspartate (R01993, EC 3.5.2.3). Catalysed by dihydroorotase: D3880_01490, D3880_16485.
4) (S)-Dihydroorotate <=> Orotate. (S)-Dihydroorotate + Quinone <=> Orotate + Hydroquinone (R01868, EC 1.3.5.2). Catalysed by dihydroorotate dehydrogenase: D3880_14435.
5) Orotate + 5-Phospho-alpha-D-ribose 1-diphosphate <=> Orotidine 5'-phosphate. Orotidine 5'-phosphate + Diphosphate <=> Orotate + 5-Phospho-alpha-D-ribose 1-diphosphate (R01870, EC 2.4.2.10). Catalysed by orotate phosphoribosyltransferase: D3880_21785.
6) Orotidine 5'-phosphate <=> UMP. Orotidine 5'-phosphate <=> UMP + CO2 (R00965, EC 4.1.1.23). Catalysed by orotidine-5'-phosphate decarboxylase: D3880_13400.

Reaction sequence 81 (genes listed for only part of it)
1) trans-Cinnamate <=> cis-3-(3-Carboxyethenyl)-3,5-cyclohexadiene-1,2-diol. trans-Cinnamate + Oxygen + NADH + H+ <=> cis-3-(3-Carboxyethenyl)-3,5-cyclohexadiene-1,2-diol + NAD+ (R06783, EC 1.14.12.19). Catalysed by 3-phenylpropionate/trans-cinnamate dioxygenase ferredoxin reductase component: D3880_02385.
2) cis-3-(3-Carboxyethenyl)-3,5-cyclohexadiene-1,2-diol <=> trans-2,3-Dihydroxycinnamate. Reaction R06785.
3) From the substrate of step 1: trans-Cinnamate <=> trans-3-Hydroxycinnamate. Reaction R06781.
4) trans-3-Hydroxycinnamate <=> trans-2,3-Dihydroxycinnamate. Reaction R06787.
5) trans-2,3-Dihydroxycinnamate <=> 2-Hydroxy-6-ketononatrienedioate. trans-2,3-Dihydroxycinnamate + Oxygen <=> 2-Hydroxy-6-ketononatrienedioate (R06788, EC 1.13.11.16). Catalysed by 2,3-dihydroxyphenylpropionate 1,2-dioxygenase: D3880_08145.
6) 2-Hydroxy-6-ketononatrienedioate <=> 2-Hydroxy-2,4-pentadienoate. 2-Hydroxy-6-ketononatrienedioate + H2O <=> 2-Hydroxy-2,4-pentadienoate + Fumarate (R06789, EC 3.7.1.14). Catalysed by 2-hydroxy-6-oxonona-2,4-dienedioate hydrolase: D3880_08150.
7) 2-Hydroxy-2,4-pentadienoate <=> 4-Hydroxy-2-oxopentanoate. Reaction R02601 (D3880_08155, dmpE, D3880_17505), as in step 5 of reaction sequence 76.
8) 4-Hydroxy-2-oxopentanoate <=> Acetaldehyde. Reaction R00750 (dmpG), as in step 6 of reaction sequence 76.
9) Acetaldehyde <=> Acetyl-CoA. Reaction R00228 (D3880_02360, D3880_08160, D3880_11805, D3880_17510), as in step 7 of reaction sequence 76.

Reaction sequence 82 (genes listed for only part of it)
1) L-Glutamate <=> N-Acetyl-L-glutamate. Acetyl-CoA + L-Glutamate <=> CoA + N-Acetyl-L-glutamate (R00259, EC 2.3.1.1). Catalysed by glutamate N-acetyltransferase / amino-acid N-acetyltransferase: argJ (D3880_18255); amino-acid N-acetyltransferase: argA (D3880_21205).
2) N-Acetyl-L-glutamate <=> N-Acetyl-L-glutamate 5-phosphate. ATP + N-Acetyl-L-glutamate <=> ADP + N-Acetyl-L-glutamate 5-phosphate (R02649, EC 2.7.2.8). Catalysed by acetylglutamate kinase: argB (D3880_21770).
3) N-Acetyl-L-glutamate 5-phosphate <=> N-Acetyl-L-glutamate 5-semialdehyde. N-Acetyl-L-glutamate 5-semialdehyde + Orthophosphate + NADP+ <=> N-Acetyl-L-glutamate 5-phosphate + NADPH + H+ (R03443, EC 1.2.1.38). Catalysed by N-acetyl-gamma-glutamyl-phosphate reductase: D3880_02645.
4) N-Acetyl-L-glutamate 5-semialdehyde <=> N-Acetylornithine. Reaction R02283.
5) N-Acetylornithine + Carbamoyl phosphate <=> N-Acetyl-L-citrulline. Reaction R07245.
6) N-Acetyl-L-citrulline <=> L-Citrulline. N-Acetyl-L-citrulline + H2O <=> Acetate + L-Citrulline (R09107, EC 3.5.1.16). Catalysed by acetylornithine deacetylase: D3880_21210, argE (D3880_22020).
7) L-Citrulline + L-Aspartate <=> N-(L-Arginino)succinate. Reaction R01954 (D3880_16475), as in step 2 of reaction sequence 61.
8) N-(L-Arginino)succinate <=> L-Arginine + Fumarate. Reaction R01086 (argH), as in step 3 of reaction sequence 61.

Reaction sequence 83 (genes listed for only part of it)
1) L-Glutamate <=> N-Acetyl-L-glutamate. Reaction R00259 (argJ, argA), as in step 1 of reaction sequence 82.
2) N-Acetyl-L-glutamate <=> N-Acetyl-L-glutamate 5-phosphate. Reaction R02649 (argB), as in step 2 of reaction sequence 82.
3) N-Acetyl-L-glutamate 5-phosphate <=> N-Acetyl-L-glutamate 5-semialdehyde. Reaction R03443 (D3880_02645), as in step 3 of reaction sequence 82.
4) N-Acetyl-L-glutamate 5-semialdehyde <=> N-Acetylornithine. Reaction R02283.
5) N-Acetylornithine <=> L-Ornithine. N-Acetylornithine + H2O <=> Acetate + L-Ornithine (R00669, EC 3.5.1.16). Catalysed by acetylornithine deacetylase: D3880_21210, argE. Alternatively: N-Acetylornithine + L-Glutamate <=> L-Ornithine + N-Acetyl-L-glutamate (R02282, EC 2.3.1.35). Catalysed by glutamate N-acetyltransferase / amino-acid N-acetyltransferase: argJ.

Reaction sequence 84 (genes listed for only part of it)
1) Xanthine <=> Urate. Reaction R02103 (xdhA, xdhB), as in step 7 of reaction sequence 28.
2) Urate <=> 5-Hydroxyisourate. Reaction R02106 or R09514.
3) 5-Hydroxyisourate <=> 5-Hydroxy-2-oxo-4-ureido-2,5-dihydro-1H-imidazole-5-carboxylate. 5-Hydroxyisourate + H2O <=> 5-Hydroxy-2-oxo-4-ureido-2,5-dihydro-1H-imidazole-5-carboxylate (R06601, EC 3.5.2.17). Catalysed by 5-hydroxyisourate hydrolase: uraH (D3880_09460).
4) 5-Hydroxy-2-oxo-4-ureido-2,5-dihydro-1H-imidazole-5-carboxylate <=> (S)-Allantoin. 5-Hydroxy-2-oxo-4-ureido-2,5-dihydro-1H-imidazole-5-carboxylate <=> (S)-Allantoin + CO2 (R06604, EC 4.1.1.97). Catalysed by 2-oxo-4-hydroxy-4-carboxy-5-ureidoimidazoline decarboxylase: uraD (D3880_09450).
5) (S)-Allantoin <=> Allantoate. (S)-Allantoin + H2O <=> Allantoate (R02425, EC 3.5.2.5). Catalysed by allantoinase: D3880_03955, puuE (D3880_09455).
6) Allantoate <=> Urea. Allantoate + H2O <=> (S)-Ureidoglycolate + Urea (R02422, EC 3.5.3.4). Catalysed by allantoicase: alc (D3880_09445).

Reaction sequence 85 (genes listed for only part of it)
1) L-Glutamate <=> 4-Aminobutanoate. Reaction R00261.
2) 4-Aminobutanoate <=> Succinate semialdehyde. 4-Aminobutanoate + 2-Oxoglutarate <=> Succinate semialdehyde + L-Glutamate (R01648, EC 2.6.1.19). Catalysed by 5-aminovalerate/4-aminobutyrate aminotransferase: D3880_00560. Alternatively: 4-Aminobutanoate + Pyruvate <=> Succinate semialdehyde + L-Alanine (R10178, EC 2.6.1.96). Catalysed by 4-aminobutyrate---pyruvate transaminase: D3880_00680.
3) Succinate semialdehyde <=> Succinate. Succinate semialdehyde + NAD+ + H2O <=> Succinate + NADH + H+ (R00713, EC 1.2.1.16). Catalysed by succinate-semialdehyde dehydrogenase / glutarate-semialdehyde dehydrogenase: D3880_00565, D3880_02265, D3880_16580. Alternatively: Succinate semialdehyde + NADP+ + H2O <=> Succinate + NADPH + H+ (R00714, EC 1.2.1.16, 1.2.1.79). Catalysed by succinate-semialdehyde dehydrogenase / glutarate-semialdehyde dehydrogenase: D3880_00565, D3880_02265, D3880_16580.

Reaction sequence 86 (genes listed for only part of it)
1) Biphenyl <=> cis-2,3-Dihydro-2,3-dihydroxybiphenyl. Reaction R05263 or R05264.
2) cis-2,3-Dihydro-2,3-dihydroxybiphenyl <=> Biphenyl-2,3-diol. cis-2,3-Dihydro-2,3-dihydroxybiphenyl + NAD+ <=> Biphenyl-2,3-diol + NADH + H+ (R05239, EC 1.3.1.56). Catalysed by cis-2,3-dihydrobiphenyl-2,3-diol dehydrogenase: D3880_02400.
3) Biphenyl-2,3-diol <=> 2-Hydroxy-6-oxo-6-phenylhexa-2,4-dienoate. Reaction R03462.
4) 2-Hydroxy-6-oxo-6-phenylhexa-2,4-dienoate <=> 2-Hydroxy-2,4-pentadienoate + Benzoate. 2-Hydroxy-6-oxo-6-phenylhexa-2,4-dienoate + H2O <=> Benzoate + 2-Hydroxy-2,4-pentadienoate (R02606, EC 3.7.1.8). Catalysed by 2,6-dioxo-6-phenylhexa-3-enoate hydrolase: D3880_11795.
5) New starting compound: 4-Chlorobiphenyl <=> cis-2,3-Dihydro-2,3-dihydroxy-4'-chlorobiphenyl. Reaction R05261 or R05262.
6) cis-2,3-Dihydro-2,3-dihydroxy-4'-chlorobiphenyl <=> 2,3-Dihydroxy-4'-chlorobiphenyl. cis-2,3-Dihydro-2,3-dihydroxy-4'-chlorobiphenyl + NAD+ <=> 2,3-Dihydroxy-4'-chlorobiphenyl + NADH + H+ (R05241, EC 1.3.1.56). Catalysed by cis-2,3-dihydrobiphenyl-2,3-diol dehydrogenase: D3880_02400.
7) 2,3-Dihydroxy-4'-chlorobiphenyl <=> 2-Hydroxy-6-oxo-6-(4'-chlorophenyl)-hexa-2,4-dienoate. Reaction R05245.
8) 2-Hydroxy-6-oxo-6-(4'-chlorophenyl)-hexa-2,4-dienoate <=> 2-Hydroxy-2,4-pentadienoate + 4-Chlorobenzoate. 2-Hydroxy-6-oxo-6-(4'-chlorophenyl)-hexa-2,4-dienoate + H2O <=> 4-Chlorobenzoate + 2-Hydroxy-2,4-pentadienoate (R05359, EC 3.7.1.8). Catalysed by 2,6-dioxo-6-phenylhexa-3-enoate hydrolase: D3880_11795.

Reaction sequence 87 (genes listed for only part of it)
1) UDP-N-acetyl-alpha-D-glucosamine <=> UDP-N-acetyl-2-amino-2-deoxy-D-glucuronate. UDP-N-acetyl-alpha-D-glucosamine + 2 NAD+ + H2O <=> UDP-N-acetyl-2-amino-2-deoxy-D-glucuronate + 2 NADH + 2 H+ (R00421, EC 1.1.1.136). Catalysed by UDP-N-acetyl-D-glucosamine dehydrogenase: D3880_03185.
2) UDP-N-acetyl-2-amino-2-deoxy-D-glucuronate <=> UDP-2-acetamido-2-deoxy-alpha-D-ribo-hex-3-uluronate. UDP-N-acetyl-2-amino-2-deoxy-D-glucuronate + NAD+ <=> UDP-2-acetamido-2-deoxy-alpha-D-ribo-hex-3-uluronate + NADH + H+ (R10140, EC 1.1.1.335). Catalysed by UDP-N-acetyl-2-amino-2-deoxyglucuronate dehydrogenase: D3880_03190.
3) UDP-2-acetamido-2-deoxy-alpha-D-ribo-hex-3-uluronate <=> UDP-2-acetamido-3-amino-2,3-dideoxy-alpha-D-glucuronate. UDP-2-acetamido-2-deoxy-alpha-D-ribo-hex-3-uluronate + L-Glutamate <=> UDP-2-acetamido-3-amino-2,3-dideoxy-alpha-D-glucuronate + 2-Oxoglutarate (R10141, EC 2.6.1.98). Catalysed by UDP-2-acetamido-2-deoxy-ribo-hexuluronate aminotransferase: D3880_03200.
4) UDP-2-acetamido-3-amino-2,3-dideoxy-alpha-D-glucuronate <=> UDP-2,3-diacetamido-2,3-dideoxy-alpha-D-glucuronate. Acetyl-CoA + UDP-2-acetamido-3-amino-2,3-dideoxy-alpha-D-glucuronate <=> CoA + UDP-2,3-diacetamido-2,3-dideoxy-alpha-D-glucuronate (R10100, EC 2.3.1.201). Catalysed by UDP-2-acetamido-3-amino-2,3-dideoxy-glucuronate N-acetyltransferase: D3880_03195.
5) UDP-2,3-diacetamido-2,3-dideoxy-alpha-D-glucuronate <=> UDP-2,3-diacetamido-2,3-dideoxy-alpha-D-mannuronate. Reaction R09600.

Reaction sequence 88
1) Dimethylallyl diphosphate + Isopentenyl diphosphate <=> Geranyl diphosphate. Dimethylallyl diphosphate + Isopentenyl diphosphate <=> Diphosphate + Geranyl diphosphate (R01658, EC 2.5.1.1). Catalysed by geranylgeranyl diphosphate synthase, type II: D3880_03135.
2) Geranyl diphosphate + Isopentenyl diphosphate <=> trans,trans-Farnesyl diphosphate. Geranyl diphosphate + Isopentenyl diphosphate <=> Diphosphate + trans,trans-Farnesyl diphosphate (R02003, EC 2.5.1.10). Catalysed by geranylgeranyl diphosphate synthase, type II: D3880_03135.
3) trans,trans-Farnesyl diphosphate + Isopentenyl diphosphate <=> Geranylgeranyl diphosphate. trans,trans-Farnesyl diphosphate + Isopentenyl diphosphate <=> Diphosphate + Geranylgeranyl diphosphate (R02061, EC 2.5.1.29). Catalysed by geranylgeranyl diphosphate synthase, type II: D3880_03135.

Reaction sequence 89
1) Tetrahydrofolate <=> 5,10-Methylenetetrahydrofolate. Reaction R00945 (D3880_13000, D3880_19175), as in step 4 of reaction sequence 22.
2) 5,10-Methylenetetrahydrofolate <=> 5,10-Methenyltetrahydrofolate. 5,10-Methylenetetrahydrofolate + NADP+ <=> 5,10-Methenyltetrahydrofolate + NADPH (R01220, EC 1.5.1.5). Catalysed by methylenetetrahydrofolate dehydrogenase (NADP+) / methenyltetrahydrofolate cyclohydrolase: folD (D3880_10810).
3) 5,10-Methenyltetrahydrofolate <=> 10-Formyltetrahydrofolate. 5,10-Methenyltetrahydrofolate + H2O <=> 10-Formyltetrahydrofolate + H+ (R01655, EC 3.5.4.9). Catalysed by methylenetetrahydrofolate dehydrogenase (NADP+) / methenyltetrahydrofolate cyclohydrolase: folD.

Name of this pathway: Metabolic pathways - Pseudomonas cavernae
KEGG pathway pcav01100
